# De Novo Triacylglycerol Biosynthesis TG(18:0/18:1(9Z)/22:5(7Z,10Z,13Z,16Z,19Z)) (SMP0018484, PW019359)

Organism: Homo sapiens
Category: Metabolic

## Description
A triglyceride (TG, triacylglycerol, TAG, or triacylglyceride) is an ester derived from glycerol and three fatty acids. Triglycerides are the main constituents of body fat in humans and other animals, as well as vegetable fat. They are also present in the blood to enable the bidirectional transference of adipose fat and blood glucose from the liver, and are a major component of human skin oils. (Wikipedia) De novo biosynthesis of triglycerides is also known as the phosphatidic acid pathway, and it is mainly associated with the liver and adipose tissue. All membrane-localized enzymes are coloured dark green in the image. First, dihydroxyacetone phosphate (or glycerone phosphate) from glycolysis is used by the cytosolic enzyme glycerol-3-phosphate dehydrogenase [NAD(+)] to synthesize sn-glycerol 3-phosphate. Second, the mitochondrial outer membrane enzyme glycerol-3-phosphate acyltransferase esterifies an acyl-group to the sn-1 position of sn-glycerol 3-phosphate to form 1-acyl-sn-glycerol 3-phosphate (lysophosphatidic acid or LPA). The next three steps are localized to the endoplasmic reticulum membrane. The enzyme 1-acyl-sn-glycerol-3-phosphate acyltransferase converts LPA into phosphatidic acid (1,2-diacyl-sn-glycerol 3-phosphate) by esterifying an acyl-group to the sn-2 position of the glycerol backbone. Next, magnesium-dependent phosphatidate phosphatase catalyzes the conversion of phosphatidic acid into diacylglycerol. Last, the enzyme diacylglycerol O-acyltransferase synthesizes triacylglycerol from diacylglycerol and a fatty acyl-CoA.

## Proteins
1-acyl-sn-glycerol-3-phosphate acyltransferase alpha (AGPAT1, Q99943); Diacylglycerol O-acyltransferase 1 (DGAT1, O75907); Glycerol-3-phosphate acyltransferase 1, mitochondrial (GPAM, Q9HCL2); Glycerol-3-phosphate dehydrogenase [NAD(+)], cytoplasmic (GPD1, P21695); Phosphatidate phosphatase LPIN1 (LPIN1, Q14693)

## Metabolites
Clupanodonoyl-CoA; Coenzyme A; DG(18:0/18:1(9Z)/0:0); Dihydroxyacetone phosphate; Glycerol 3-phosphate; Hydrogen Ion; LPA(18:0/0:0); NAD; NADH; Oleoyl-CoA; PA(18:0/18:1(9Z)); Phosphate; Stearoyl-CoA; TG(18:0/18:1(9Z)/22:5(7Z,10Z,13Z,16Z,19Z)); Water

## Reactions and transport
1. NADH + Dihydroxyacetone phosphate + Hydrogen Ion => NAD + Glycerol 3-phosphate; catalysed by Glycerol-3-phosphate dehydrogenase [NAD(+)], cytoplasmic (GPD1)
2. Stearoyl-CoA + Glycerol 3-phosphate => Coenzyme A + LPA(18:0/0:0); catalysed by Glycerol-3-phosphate acyltransferase 1, mitochondrial (GPAM)
3. LPA(18:0/0:0) + Oleoyl-CoA => Coenzyme A + PA(18:0/18:1(9Z)); catalysed by 1-acyl-sn-glycerol-3-phosphate acyltransferase alpha (AGPAT1)
4. Water + PA(18:0/18:1(9Z)) => DG(18:0/18:1(9Z)/0:0) + Phosphate; catalysed by Phosphatidate phosphatase LPIN1 (LPIN1)
5. Clupanodonoyl-CoA + DG(18:0/18:1(9Z)/0:0) => Coenzyme A + TG(18:0/18:1(9Z)/22:5(7Z,10Z,13Z,16Z,19Z)); catalysed by Diacylglycerol O-acyltransferase 1 (DGAT1)

## Linked pathways
Glycolysis via Dihydroxyacetone phosphate

## References
PMID 18238778, PMID 21873652, PMID 16214399, PMID 8944226, PMID 24549054, PMID 7772607, PMID 14702039, PMID 17974005